Cardiolipin Biosynthesis CL(a-13:0/i-14:0/i-16:0/18:2(9Z,11Z)) (SMP0046078, PW046984)

Organism: Homo sapiens
Category: Disease

Steps:
1. NADH + Dihydroxyacetone phosphate + Hydrogen Ion => NAD + Glycerol 3-phosphate; catalyst: Glycerol-3-phosphate dehydrogenase [NAD(+)], cytoplasmic (GPD1)
2. Anteisotridecanoyl-CoA + Glycerol 3-phosphate => Coenzyme A + LPA(a-13:0/0:0); catalyst: Glycerol-3-phosphate acyltransferase 1, mitochondrial (GPAM)
3. LPA(a-13:0/0:0) + Isotetradecanoyl-CoA => Coenzyme A + PA(a-13:0/i-14:0); catalyst: 1-acyl-sn-glycerol-3-phosphate acyltransferase epsilon (AGPAT5)
4. Cytidine triphosphate + PA(a-13:0/i-14:0) => CDP-DG(a-13:0/i-14:0) + Pyrophosphate; catalyst: Phosphatidate cytidylyltransferase 2 (CDS2); EC 2.7.7.41
5. CDP-DG(a-13:0/i-14:0) + Glycerol 3-phosphate => Cytidine monophosphate + PGP(a-13:0/i-14:0); catalyst: CDP-diacylglycerol--glycerol-3-phosphate 3-phosphatidyltransferase, mitochondrial (PGS1); EC 2.7.8.5
6. Water + PGP(a-13:0/i-14:0) => PG(a-13:0/i-14:0) + Phosphate; catalyst: Phosphatidylglycerophosphatase and protein-tyrosine phosphatase 1 (PTPMT1)
7. CDP-DG(i-16:0/18:2(9Z,11Z)) + PG(a-13:0/i-14:0) => Cytidine monophosphate + CL(a-13:0/i-14:0/i-16:0/18:2(9Z,11Z)); catalyst: Cardiolipin synthase (CRLS1)

Linked pathways:
Glycolysis via Dihydroxyacetone phosphate

Proteins:
Phosphatidate cytidylyltransferase 2 (CDS2, O95674); Cardiolipin synthase (CRLS1, Q9UJA2); CDP-diacylglycerol--glycerol-3-phosphate 3-phosphatidyltransferase, mitochondrial (PGS1, Q32NB8); Glycerol-3-phosphate acyltransferase 1, mitochondrial (GPAM, Q9HCL2); Glycerol-3-phosphate dehydrogenase [NAD(+)], cytoplasmic (GPD1, P21695); Phosphatidylglycerophosphatase and protein-tyrosine phosphatase 1 (PTPMT1, Q8WUK0); 1-acyl-sn-glycerol-3-phosphate acyltransferase epsilon (AGPAT5, Q9NUQ2)

Metabolites:
Anteisotridecanoyl-CoA; CDP-DG(a-13:0/i-14:0); CDP-DG(i-16:0/18:2(9Z,11Z)); CL(a-13:0/i-14:0/i-16:0/18:2(9Z,11Z)); Coenzyme A; Cytidine monophosphate; Cytidine triphosphate; Dihydroxyacetone phosphate; Glycerol 3-phosphate; Hydrogen Ion; Isotetradecanoyl-CoA; LPA(a-13:0/0:0); NAD; NADH; PA(a-13:0/i-14:0); PG(a-13:0/i-14:0); PGP(a-13:0/i-14:0); Phosphate; Pyrophosphate; Water

Summary:
Cardiolipin (CL) is an important component of the inner mitochondrial membrane where it constitutes about 20% of the total lipid composition. It is essential for the optimal function of numerous enzymes that are involved in mitochondrial energy metabolism. (Wikipedia) Cardiolipin biosynthesis occurs mainly in the mitochondria, but there also exists an alternative synthesis route for CDP-diacylglycerol that takes place in the endoplasmic reticulum. This second route may supplement this pathway. All membrane-localized enzymes are coloured dark green in the image. First, dihydroxyacetone phosphate (or glycerone phosphate) from glycolysis is used by the cytosolic enzyme glycerol-3-phosphate dehydrogenase [NAD(+)] to synthesize sn-glycerol 3-phosphate. Second, the mitochondrial outer membrane enzyme glycerol-3-phosphate acyltransferase esterifies an acyl-group to the sn-1 position of sn-glycerol 3-phosphate to form 1-acyl-sn-glycerol 3-phosphate (lysophosphatidic acid or LPA). Third, the enzyme 1-acyl-sn-glycerol-3-phosphate acyltransferase converts LPA into phosphatidic acid (PA or 1,2-diacyl-sn-glycerol 3-phosphate) by esterifying an acyl-group to the sn-2 position of the glycerol backbone. PA is then transferred to the inner mitochondrial membrane to continue cardiolipin synthesis. Fourth, magnesium-dependent phosphatidate cytidylyltransferase catalyzes the conversion of PA into CDP-diacylglycerol. Fifth, CDP-diacylglycerol--glycerol-3-phosphate 3-phosphatidyltransferase synthesizes phosphatidylglycerophosphate (PGP). Sixth, phosphatidylglycerophosphatase and protein-tyrosine phosphatase dephosphorylates PGP to form phosphatidylglycerol (PG). Last, cardiolipin synthase catalyzes the synthesis of cardiolipin by transferring a phosphatidyl group from a second CDP-diacylglycerol to PG. It requires a divalent metal cation cofactor. Newly synthesized cardiolipins undergo remodeling, a process carried out by the enzyme tafazzin. A mutated tafazzin gene disrupts this post-synthetic remodeling and causes Barth syndrome (BTHS), an X-linked human disease (PMID: 16973164). BTHS patients seem to lack acyl specificity and consequently, many potential cardiolipin species can exist (PMID: 16226238).

References:
PMID 16678169, PMID 21173190, PMID 22409430, PMID 18238778, PMID 16460752, PMID 24549054, PMID 7772607, PMID 14702039, PMID 17974005